Path2Models BMID000000140627: Carbon fixation pathways in prokaryotes
Organism: Buchnera aphidicola str. Ua (Uroleucon ambrosiae)
9 reactions and 15 genes.
The model assigns no subsystems; reactions are grouped by the KEGG pathway of their KEGG reaction, so a group may be only a fragment of its pathway. Arrows are two-way because the pipeline did not curate directions.

1. acetyl-CoA:phosphate acetyltransferase (MNXR4502_i), EC 2.3.1.8
   CoA + acetyl phosphate(2-) <=> acetyl-CoA(4-) + phosphate  (intracellular)
   Genes: BUAMB_164 or MetaCyc_BU176_MONOMER
   KEGG R00230

2. pyruvate:ferredoxin 2-oxidoreductase (CoA-acetylating) (MNXR56605_i), EC 1.2.7.-, 1.2.7.1
   H(+) + CO(2) + reduced ferredoxin + acetyl-CoA(4-) <=> CoA + oxidized ferredoxin + pyruvate  (intracellular)
   Genes: BUAMB_190 or BUAMB_191 or BUAMB_192
   KEGG R01196

3. 2-oxoglutarate:ferredoxin oxidoreductase (decarboxylating) (MNXR3972_i), EC 1.2.7.3
   2 H(+) + CO(2) + 2 reduced ferredoxin + succinyl-CoA(5-) <=> CoA + 2 oxidized ferredoxin + 2-oxoglutarate  (intracellular)
   Genes: BUAMB_192 or BUAMB_283 or BUAMB_284
   KEGG R01197

4. ATP:pyruvate,water phosphotransferase (MNXR4414_i), EC 2.7.9.2
   H2O + pyruvate + ATP <=> 2 H(+) + AMP + phosphoenolpyruvate + phosphate  (intracellular)
   Genes: BUAMB_299
   KEGG R00199

5. ATP:acetate phosphotransferase (MNXR390_i), EC 2.7.2.1, 2.7.2.15
   acetyl phosphate(2-) + ADP <=> acetate + ATP  (intracellular)
   Genes: BUAMB_163 or MetaCyc_BU175_MONOMER
   KEGG R00315

6. 5-methyltetrahydrofolate:NAD+ oxidoreductase (MNXR3644_i), EC 1.5.1.20
   H(+) + NADH(2-) + (6R)-5,10-methylenetetrahydrofolate <=> 5-methyltetrahydrofolate(2-) + NAD(+)  (intracellular)
   Genes: BUAMB_045 or MetaCyc_BU046_MONOMER
   KEGG R07168

7. 5,10-methylenetetrahydrofolate:NADP+ oxidoreductase (MNXR3642_i), EC 1.5.1.5
   (6R)-5,10-methylenetetrahydrofolate + NADP(+) <=> (6R)-5,10-methenyltetrahydrofolate + NADPH  (intracellular)
   Genes: BUAMB_461 or MetaCyc_BU486_MONOMER
   KEGG R01220

8. 5,10-Methenyltetrahydrofolate 5-hydrolase (decyclizing) (MNXR3641_i), EC 3.5.4.9, 6.3.4.3
   H2O + (6R)-5,10-methenyltetrahydrofolate <=> H(+) + 10-formyltetrahydrofolate(2-)  (intracellular)
   Genes: BUAMB_461 or MetaCyc_BU486_MONOMER
   KEGG R01655

9. Formate:tetrahydrofolate ligase (ADP-forming) (MNXR2319_i), EC 3.5.4.9, 6.3.4.3
   ATP + formate + (6S)-5,6,7,8-tetrahydrofolate <=> 10-formyltetrahydrofolate(2-) + ADP + phosphate  (intracellular)
   Genes: BUAMB_030
   KEGG R00943

Genes: BUAMB_164, MetaCyc_BU176_MONOMER, BUAMB_163, MetaCyc_BU175_MONOMER, BUAMB_045, MetaCyc_BU046_MONOMER, BUAMB_461, MetaCyc_BU486_MONOMER, BUAMB_030, BUAMB_190, BUAMB_191, BUAMB_192, BUAMB_299, BUAMB_283, BUAMB_284